Butanoate metabolism in Megasphaera micronuciformis (metagenomic species pangenome msp_1325)
Subsystem of Gut microbiome atlas model msp_1325, a genome-scale metabolic model of Megasphaera micronuciformis (metagenomic species pangenome msp_1325). It holds 9 reactions.
The model file names no subsystems; reactions are grouped by the subsystem or pathway that their identifiers have in BiGG, VMH, KEGG or MetaCyc, so a group may be only a fragment of its pathway.

1. 4-Hydroxybutanoate:NAD+ oxidoreductase, EC 1.1.1.61
   NADH + H+ + 4-Oxobutanoate -> NAD + 4-Hydroxybutanoate  (cytosol)

2. acetyl-CoA: 4-hydroxybutanoate CoA transferase, EC 2.8.3.-
   Acetyl-CoA + 4-Hydroxybutanoate <-> Acetate + 4-Hydroxybutyryl-CoA  (cytosol)

3. 4-hydroxybutyryl-CoA dehydratase, EC 4.2.1.120
   4-Hydroxybutyryl-CoA <-> H2O + 3-Butenoyl-CoA  (cytosol)

4. Vinylacetyl-CoA delta3-delta2-isomerase, EC 5.3.3.3
   3-Butenoyl-CoA <-> Crotonyl-CoA  (cytosol)

5. ATP:butyrate 1-phosphotransferase, EC 2.7.2.7
   ADP + Butanoylphosphate -> ATP + H+ + Butyrate  (cytosol)

6. (S,S)-Butane-2,3-diol:NAD+ oxidoreductase, EC 1.1.1.76
   NADH + H+ + ACTN -> NAD + (S,S)-2,3-Butanediol  (cytosol)

7. rxn02527, EC 1.1.1.-
   NADH + H+ + Butanal -> NAD + n-Butanol  (cytosol)

8. rxn02528, EC 1.1.1.-
   NADPH + H+ + Butanal <-> NADP + n-Butanol  (cytosol)

9. 3-Butyn-1-al:NAD+ oxidoreductase, EC 1.2.1.3
   H2O + NAD + 3-Butyn-1-al -> NADH + 2 H+ + 3-Butynoate  (cytosol)